De Novo Triacylglycerol Biosynthesis TG(18:4(6Z,9Z,12Z,15Z)/18:1(9Z)/22:5(7Z,10Z,13Z,16Z,19Z)) (PW140494)

Organism: Mus musculus
Category: Metabolic
Propagated by homology from PW026696

Summary
A triglyceride (TG, triacylglycerol, TAG, or triacylglyceride) is an ester derived from glycerol and three fatty acids. Triglycerides are the main constituents of body fat in humans and other animals, as well as vegetable fat. They are also present in the blood to enable the bidirectional transference of adipose fat and blood glucose from the liver, and are a major component of human skin oils. (Wikipedia) De novo biosynthesis of triglycerides is also known as the phosphatidic acid pathway, and it is mainly associated with the liver and adipose tissue. All membrane-localized enzymes are coloured dark green in the image. First, dihydroxyacetone phosphate (or glycerone phosphate) from glycolysis is used by the cytosolic enzyme glycerol-3-phosphate dehydrogenase [NAD(+)] to synthesize sn-glycerol 3-phosphate. Second, the mitochondrial outer membrane enzyme glycerol-3-phosphate acyltransferase esterifies an acyl-group to the sn-1 position of sn-glycerol 3-phosphate to form 1-acyl-sn-glycerol 3-phosphate (lysophosphatidic acid or LPA). The next three steps are localized to the endoplasmic reticulum membrane. The enzyme 1-acyl-sn-glycerol-3-phosphate acyltransferase converts LPA into phosphatidic acid (1,2-diacyl-sn-glycerol 3-phosphate) by esterifying an acyl-group to the sn-2 position of the glycerol backbone. Next, magnesium-dependent phosphatidate phosphatase catalyzes the conversion of phosphatidic acid into diacylglycerol. Last, the enzyme diacylglycerol O-acyltransferase synthesizes triacylglycerol from diacylglycerol and a fatty acyl-CoA.

Reactions among these elements
1. Dihydroxyacetone phosphate + NADH => Glycerol 3-phosphate + NAD; enzyme: Glycerol-3-phosphate dehydrogenase [NAD(+)], cytoplasmic (Gpd1)
2. Stearidonoyl-CoA + Glycerol 3-phosphate => Coenzyme A + LysoPA(18:4(6Z,9Z,12Z,15Z)/0:0); enzyme: Glycerol-3-phosphate acyltransferase (Gpam)
3. LysoPA(18:4(6Z,9Z,12Z,15Z)/0:0) + Oleoyl-CoA => Coenzyme A + PA(18:4(6Z,9Z,12Z,15Z)/18:1(9Z)); enzyme: 1-Acyl-sn-glycerol-3-phosphate acyltransferase
4. PA(18:4(6Z,9Z,12Z,15Z)/18:1(9Z)) + Water => DG(18:4(6Z,9Z,12Z,15Z)/18:1(9Z)/0:0) + Phosphate; enzyme: Phosphatidate phosphatase
5. DG(18:4(6Z,9Z,12Z,15Z)/18:1(9Z)/0:0) + Clupanodonoyl-CoA => TG(18:4(6Z,9Z,12Z,15Z)/18:1(9Z)/22:5(7Z,10Z,13Z,16Z,19Z)) + Coenzyme A; enzyme: Diacylglycerol O-acyltransferase

Proteins
Glycerol-3-phosphate dehydrogenase [NAD(+)], cytoplasmic (Gpd1, P13707); Glycerol-3-phosphate dehydrogenase [NAD(+)], cytoplasmic (Gpd1, Q5DTS5); Glycerol-3-phosphate acyltransferase; 1-acyl-sn-glycerol-3-phosphate acyltransferase

Genes in the diagram
Gpam, Agpat1, Lpin1, Dgat1

Metabolites
Clupanodonoyl-CoA; Coenzyme A; DG(18:4(6Z,9Z,12Z,15Z)/18:1(9Z)/0:0); Dihydroxyacetone phosphate; Glycerol 3-phosphate; Hydrogen Ion; LysoPA(18:4(6Z,9Z,12Z,15Z)/0:0); NAD; NADH; Oleoyl-CoA; PA(18:4(6Z,9Z,12Z,15Z)/18:1(9Z)); Phosphate; Stearidonoyl-CoA; TG(18:4(6Z,9Z,12Z,15Z)/18:1(9Z)/22:5(7Z,10Z,13Z,16Z,19Z)); Water